Peptidoglycan biosynthesis in Synechocystis sp. PCC 6803
Subsystem of Path2Models BMID000000142694, a genome-scale metabolic model of Synechocystis sp. PCC 6803. It holds 14 reactions and 20 genes.
The model assigns no subsystems; reactions are grouped by the KEGG pathway of their KEGG reaction, so a group may be only a fragment of its pathway. Arrows are two-way because the pipeline did not curate directions.

1. UDP-N-acetylmuramoyl-L-alanyl-D-glutamyl-meso-2,6-diaminoheptanedioate:D-alanyl-D-alanine ligase(ADP-forming) (MNXR5251_i), EC 6.3.2.10, 6.3.2.15
   H(+) + UDP-N-acetylmuramoyl-L-alanyl-D-glutamyl-6-carboxy-L-lysyl-D-alanyl-D-alanine + ADP + phosphate <-> UDP-N-acetylmuramoyl-L-alanyl-D-gamma-glutamyl-meso-2,6-diaminoheptanedioate(4-) + ATP + D-alanyl-D-alanine  (intracellular)
   Genes: MYO_116110 or MetaCyc_GJOT_1616_MONOMER

2. D-alanine:D-alanine ligase (ADP-forming) (MNXR614_i), EC 6.3.2.4
   H(+) + D-alanyl-D-alanine + ADP + phosphate <-> 2 D-alanine zwitterion + ATP  (intracellular)
   Genes: MYO_111110 or MetaCyc_GJOT_1115_MONOMER

3. UDP-N-acetylmuramoyl-L-alanyl-D-glutamyl-L-lysine:alanyl-D-alanine ligase (ADP-forming) (MNXR56012_i), EC 6.3.2.10
   H(+) + ADP + UDP-N-acetyl-alpha-D-muramoyl-L-alanyl-gamma-D-glutamyl-L-lysyl-D-alanyl-D-alanine + phosphate <-> ATP + D-alanyl-D-alanine + UDP-N-acetylmuramoyl-L-alanyl-D-gamma-glutamyl-L-lysine(3-)  (intracellular)
   Genes: MYO_116110

4. UDP-N-acetylmuramoyl-L-alanyl-D-glutamate:(L)-meso-2,6-diaminoheptanedioate gamma-ligase (ADP-forming) (MNXR5186_i), EC 6.3.2.13
   H(+) + UDP-N-acetylmuramoyl-L-alanyl-D-gamma-glutamyl-meso-2,6-diaminoheptanedioate(4-) + ADP + phosphate <-> ATP + meso-2,6-diaminopimelic acid dizwitterion + UDP-N-acetylmuramoyl-L-alanyl-D-glutamate(4-)  (intracellular)
   Genes: MYO_128780 or MetaCyc_GJOT_2898_MONOMER

5. UDP-N-acetylmuramoyl-L-alanine:D-glutamate ligase(ADP-forming) (MNXR5205_i), EC 6.3.2.9
   H(+) + ADP + phosphate + UDP-N-acetylmuramoyl-L-alanyl-D-glutamate(4-) <-> UDP-N-acetylmuramoyl-L-alaninate(3-) + ATP + D-glutamate  (intracellular)
   Genes: MYO_111470 or MetaCyc_GJOT_1151_MONOMER

6. UDP-N-acetylmuramate:L-alanine ligase (ADP-forming) (MNXR55986_i), EC 6.3.2.8
   H(+) + UDP-N-acetylmuramoyl-L-alaninate(3-) + ADP + phosphate <-> ATP + L-alanine zwitterion + UDP-N-acetyl-alpha-D-muramate  (intracellular)
   Genes: MYO_129580 or MetaCyc_GJOT_2978_MONOMER

7. UDP-N-acetylmuramate:NADP+ oxidoreductase (MNXR56251_i), EC 1.1.1.158
   H(+) + NADH(2-) + UDP-N-acetyl-3-O-(1-carboxylatovinyl)-alpha-D-glucosamine <-> UDP-N-acetyl-alpha-D-muramate + NAD(+)  (intracellular)
   Genes: MYO_129590

8. UDP-N-acetylmuramate:NADP+ oxidoreductase (MNXR55988_i), EC 1.1.1.158
   H(+) + UDP-N-acetyl-3-O-(1-carboxylatovinyl)-alpha-D-glucosamine + NADPH <-> NADP(+) + UDP-N-acetyl-alpha-D-muramate  (intracellular)
   Genes: MYO_129590 or MetaCyc_GJOT_2979_MONOMER

9. undecaprenyl-diphosphate phosphohydrolase (MNXR56541_i), EC 3.6.1.27
   H2O + Undecaprenyl diphosphate <-> H(+) + ditrans,octacis-undecaprenyl phosphate + phosphate  (intracellular)
   Genes: MYO_122730 or MetaCyc_GJOT_2287_MONOMER

10. UDPMurAc(oyl-L-Ala-D-gamma-Glu-L-Lys-D-Ala-D-Ala):undecaprenyl-phosphate phospho-N-acetylmuramoyl-pentapeptide-transferase (MNXR59903_i), EC 2.7.8.13
   undecaprenyldiphosphonato-N-acetylmuramoyl-L-alanyl-D-gamma-glutamyl-L-lysyl-D-alanyl-D-alanine + UMP(2-) <-> UDP-N-acetyl-alpha-D-muramoyl-L-alanyl-gamma-D-glutamyl-L-lysyl-D-alanyl-D-alanine + ditrans,octacis-undecaprenyl phosphate  (intracellular)
   Genes: MYO_128310

11. UDP-N-acetylmuramoyl-L-alanyl-gamma-D-glutamyl-meso-2,6-diaminopimeloyl-D-alanyl-D-alanine:undecaprenyl-phosphate phospho-N-acetylmuramoyl-pentapeptide-transferase (MNXR36199_i), EC 2.7.8.13
   UDP-N-acetylmuramoyl-L-alanyl-D-glutamyl-6-carboxy-L-lysyl-D-alanyl-D-alanine + ditrans,octacis-undecaprenyl phosphate <-> N-acetylmuramoyl-L-alanyl-D-glutamyl-meso-2,6-diaminopimelyl-D-alanyl-D-alanine-diphosphoundecaprenol + UMP(2-)  (intracellular)
   Genes: MYO_128310 or MetaCyc_GJOT_2851_MONOMER

12. UDP-N-acetyl-D-glucosamine:undecaprenyl-diphospho-N-acetylmuramoyl-L-alanyl-gamma-D-glutamyl-meso-2,6-diaminopimeloyl-D-alanyl-D-alanine 4-beta-N-acetylglucosaminlytransferase (MNXR55985_i), EC 2.4.1.227
   H(+) + N-acetylmuramoyl-L-alanyl-D-glutamyl-meso-2,6-diaminopimelyl-D-alanyl-D-alanine-diphosphoundecaprenyl-N-acetylglucosamine + UDP <-> N-acetylmuramoyl-L-alanyl-D-glutamyl-meso-2,6-diaminopimelyl-D-alanyl-D-alanine-diphosphoundecaprenol + UDP-N-acetyl-alpha-D-glucosamine(2-)  (intracellular)
   Genes: MYO_131050 or MetaCyc_GJOT_3126_MONOMER

13. Phosphoenolpyruvate:UDP-N-acetyl-D-glucosamine 1-carboxyvinyl-transferase (MNXR55980_i), EC 2.5.1.7
   UDP-N-acetyl-alpha-D-glucosamine(2-) + phosphoenolpyruvate <-> UDP-N-acetyl-3-O-(1-carboxylatovinyl)-alpha-D-glucosamine + phosphate  (intracellular)
   Genes: MYO_122580 or MetaCyc_GJOT_2272_MONOMER

14. UDP-N-acetyl-D-glucosamine:N-acetyl-alpha-D-muramyl(oyl-L-Ala-gamma-D-Glu-L-Lys-D-Ala-D-Ala)-diphosphoundecaprenol 4-beta-N-acetylglucosaminlytransferase (MNXR55984_i), EC 2.4.1.227
   H(+) + undecaprenyldiphosphonato-N-acetyl-(N-acetylglucosaminyl)muramoyl-L-alanyl-gamma-D-glutamyl-L-lysyl-D-alanyl-D-alanine + UDP <-> undecaprenyldiphosphonato-N-acetylmuramoyl-L-alanyl-D-gamma-glutamyl-L-lysyl-D-alanyl-D-alanine + UDP-N-acetyl-alpha-D-glucosamine(2-)  (intracellular)
   Genes: MYO_131050 or MetaCyc_GJOT_3126_MONOMER